Path2Models BMID000000142611: alpha-Linolenic acid metabolism
Organism: Chlamydia trachomatis L2b/UCH-2
1 reaction and 1 gene.
The model assigns no subsystems; reactions are grouped by the KEGG pathway of their KEGG reaction, so a group may be only a fragment of its pathway. Arrows are two-way because the pipeline did not curate directions.

reaction | equation | compartment | EC | gene rule | PMID
R07902 | H2O + jasmonoyl-CoA <=> H(+) + CoA + (+)-7-iso-jasmonate | intracellular | 3.1.2.20, 3.2.1.- | MetaCyc_GJU4_566_MONOMER | -